552398.0 (lanl/friendlyNets): Pyruvate metabolism
Organism: Ruminococcaceae bacterium D16
6 reactions and 7 genes.
The model file names no subsystems; reactions are grouped by the subsystem or pathway that their identifiers have in BiGG, VMH, KEGG or MetaCyc, so a group may be only a fragment of its pathway.

- Oxaloacetate + H+ => CO2 + Pyruvate in the cytosol. oxaloacetate carboxy-lyase (pyruvate-forming) (EC 1.1.1.38, 1.1.1.40, 4.1.1.112), encoded by EGJ47759.2.
- 2 Cytochrome c3+ + L-Lactate <=> 2 Cytochrome c2+ + Pyruvate + 2 H+ in the cytosol. (S)-Lactate:ferricytochrome-c 2-oxidoreductase (EC 1.1.2.3), encoded by EGJ46713.1.
- ATP + Phosphate + Pyruvate => PPi + AMP + Phosphoenolpyruvate + 2 H+ in the cytosol. ATP:pyruvate,phosphate phosphotransferase (EC 2.7.9.1), encoded by EGJ47302.1.
- NADP + L-Malate => NADPH + CO2 + Pyruvate in the cytosol. (S)-Malate:NADP+ oxidoreductase(oxaloacetate-decarboxylating) (EC 1.1.1.40), encoded by EGJ48084.1 or EGJ47637.1.
- Acetyl-CoA + Formate => CoA + Pyruvate in the cytosol. Acetyl-CoA:formate C-acetyltransferase (EC 2.3.1.54), encoded by EGJ47274.1.
- (R)-S-Lactoylglutathione <=> GSH + 2-Oxopropanal in the cytosol. (R)-S-Lactoylglutathione methylglyoxal-lyase (isomerizing) (EC 4.4.1.5), encoded by EGJ46159.1.

Genes: EGJ47759.2, EGJ46713.1, EGJ47302.1, EGJ48084.1, EGJ47637.1, EGJ47274.1, EGJ46159.1